Arachidonic acid metabolism in Lactobacillus casei (strain Zhang)
Subsystem of Path2Models BMID000000141192, a genome-scale metabolic model of Lactobacillus casei (strain Zhang). It holds 2 reactions and 1 gene.
The model assigns no subsystems; reactions are grouped by the KEGG pathway of their KEGG reaction, so a group may be only a fragment of its pathway. Arrows are two-way because the pipeline did not curate directions.

1. Glutathione: 15-HPETE oxidoreductase, EC 1.11.1.9
   15(S)-HPETE(1-) + 2 glutathione <=> glutathione disulfide(2-) + H2O + 15(S)-HETE(1-)  (intracellular)
   Genes: LCAZH_0836

2. Glutathione: 5-HPETE oxidoreductase, EC 1.11.1.9
   2 glutathione + 5(S)-HPTE <=> glutathione disulfide(2-) + H2O + 5-hydroxy-6E,8Z,11Z,14Z-icosatetraenoate  (intracellular)
   Genes: LCAZH_0836